329854.0 (lanl/friendlyNets): Biotin metabolism
Organism: Bacteroides intestinalis
7 reactions and 6 genes.
The model file names no subsystems; reactions are grouped by the subsystem or pathway that their identifiers have in BiGG, VMH, KEGG or MetaCyc, so a group may be only a fragment of its pathway.

1. Biotin:CoA ligase (AMP-forming) (rxn00792_c0), EC 6.2.1.11, 6.3.4.10, 6.3.4.11
   BIOT + ATP → PPi + Biotinyl-5-AMP  (cytosol)
   Genes: UCB41528.1

2. Biotinyl-5'-AMP:apo-[carboxylase] ligase (AMP-forming) (rxn06864_c0), EC 6.3.4.10, 6.3.4.11, 6.3.4.15
   Biotinyl-5-AMP + Apo-[carboxylase] ⇌ Holo-[carboxylase] + AMP + H+  (cytosol)
   Genes: UCB41528.1

3. 6-Carboxyhexanoyl-CoA:L-alanine C-carboxyhexanoyltransferase (decarboxylating) (rxn02297_c0), EC 2.3.1.47
   Pimeloyl-CoA + L-Alanine + H+ → CoA + CO2 + 8-Amino-7-oxononanoate  (cytosol)
   Genes: UCB38539.1

4. S-Adenosyl-L-methionine:8-amino-7-oxononanoate aminotransferase (rxn02312_c0), EC 2.6.1.62
   8-Amino-7-oxononanoate + S-Adenosyl-L-methionine ⇌ 7-8-Diaminononanoate + S-Adenosyl-4-methylthio-2-oxobutanoate  (cytosol)
   Genes: UCB38540.1

5. 7,8-Diaminononanoate:carbon-dioxide cyclo-ligase (rxn02277_c0), EC 6.3.3.3
   ATP + CO2 + 7-8-Diaminononanoate → Dethiobiotin + ADP + Phosphate + 3 H+  (cytosol)
   Genes: UCB38536.1

6. pimelyl-[acyl-carrier protein] methyl ester hydrolase (rxn16573_c0), EC 3.1.1.85
   O-[S-(6-methoxycarbonylhexanoyl)pantetheine-4'-phosphoryl]-L-serine(1-) residue + H2O ⇌ Methanol + 7-Hydroxy-7-oxoheptanoyl-[acyl-carrier protein]  (cytosol)
   Genes: UCB38538.1 or UCB37972.1

7. RXN-11484 (rxn21864_c0), EC 2.3.1.47
   L-Alanine + H+ + 7-Hydroxy-7-oxoheptanoyl-[acyl-carrier protein] → CO2 + 8-Amino-7-oxononanoate + ACP  (cytosol)
   Genes: UCB38539.1

Genes: UCB41528.1, UCB38540.1, UCB38536.1, UCB38539.1, UCB38538.1, UCB37972.1